AGORA2 Escherichia coli O91: Exchange/demand reaction
Organism: Escherichia coli O91
576 reactions and 104 genes.

reaction | equation | compartment | EC | gene rule | PMID
DM_atp_c_: Demand for ATP, Cytosolic | ATP + H2O → ADP + H+ + phosphate | cytosol | - | - | -
dreplication: DNA replication | → DNA replication | cytosol | - | I120_RS0117235 and I120_RS0116645 and I120_RS0118065 and I120_RS0109685 and I120_RS0109060 and I120_RS0100800 and I120_RS0116630 and I120_RS0111065 and unknown gene and (I120_RS0125275 or I120_RS0111465 or I120_RS0113345) and unknown genes and I120_RS0112150 and I120_RS0106720 and I120_RS0116635 and unknown genes and I120_RS0101625 and I120_RS0119090 and I120_RS0109015 and I120_RS0109250 | -
pbiosynthesis: Protein biosynthesis | → Protein biosynthesis | cytosol | - | unknown gene and I120_RS0122170 and I120_RS0123210 and I120_RS0105100 and I120_RS0119985 and I120_RS0105110 and I120_RS0123285 and I120_RS0125110 and I120_RS0107920 and I120_RS0115895 and I120_RS0117185 and I120_RS0120115 and (I120_RS0117615 or I120_RS0119095) and I120_RS0123300 and (I120_RS0103580 or I120_RS0111830) and I120_RS0123220 and I120_RS0105090 and I120_RS0107690 and I120_RS0114200 and I120_RS0123260 and I120_RS0106700 and I120_RS0106115 and I120_RS0105085 and unknown gene and I120_RS0102250 and I120_RS0122905 and I120_RS0123275 and I120_RS0123280 and unknown gene and I120_RS0113725 and I120_RS0123165 and I120_RS0114190 and I120_RS0123295 and I120_RS0123250 and I120_RS0116105 and I120_RS0123330 and I120_RS0123240 and I120_RS0119240 and I120_RS0107580 and I120_RS0122910 and unknown gene and I120_RS0112140 and I120_RS0123270 and I120_RS0115900 and I120_RS0107595 and I120_RS0106795 and I120_RS0123335 and I120_RS0100255 and I120_RS0123305 and I120_RS0119245 and I120_RS0114185 and I120_RS0123310 and I120_RS0113190 and I120_RS0123200 and I120_RS0113720 and I120_RS0116625 and I120_RS0123290 and I120_RS0100845 and I120_RS0123325 and I120_RS0104680 and I120_RS0123315 and I120_RS0105095 and I120_RS0123215 and I120_RS0122915 and I120_RS0116100 and I120_RS0123430 and I120_RS0123320 and (I120_RS0123225 or I120_RS0117620) and I120_RS0123235 and I120_RS0123255 and I120_RS0123265 and I120_RS0105885 and I120_RS0109245 and I120_RS0115800 and I120_RS0123445 and I120_RS0107685 and I120_RS0123245 | -
rtranscription: RNA transcription | → RNA transcription | cytosol | - | I120_RS0121140 and I120_RS0123205 and I120_RS0122895 and I120_RS0109200 and I120_RS0109255 and I120_RS0122900 and unknown gene and I120_RS0101175 and unknown gene and I120_RS0123435 and I120_RS0116620 and I120_RS0115820 and unknown gene | -
Boundary reactions, cytosol, leaves the system: 4-Hydroxy-benzyl alcohol; 5-deoxyribose; 5-Methylthio-D-ribose; S-Adenosyl-4-methylthio-2-oxobutanoate; glycolaldehyde; Hydroquinone; Sodium; Biotin; 5-Deoxyadenosine; glycine betaine; KDO(2)-lipid IV(A) with laurate; [ThiS protein].
Boundary reactions, cytosol, both ways: 4,5-dihydroxy-2,3-pentanedione; Produced biomass; Peptidoglycan polymer (n-1 subunits); 5,6-Dimethylbenzimidazole; Sulfur; Thiocarboxy-[ThiS protein].
Boundary reactions, extracellular space, both ways: 1,5-Diaminopentane; 1-hydroxy S-ibuprofen; 1-hydroxy S-ibuprofen-glucuronide; 1-OH-midazolam-glucuronide; 1-OH-midazolam; 2-Dehydro-3-deoxy-D-gluconate; 2-Demethylmenaquinone 8; 2-hydroxy-atorvastatin-acid / ortho-hydroxy-atorvastatin acid; 2-hydroxy-atorvastatin-acyl-glucuronide; 2-hydroxy-atorvastatin-lactone / ortho-hydroxy-atorvastatin lactone; 2-hydroxy-atorvastatin-lactone-glucuronide; 2-hydroxy-S-ibuprofen; 2-hydroxy S-ibuprofen-glucuronide; 2-Hydroxyphenylacetate; 2-Oxobutanoate; 2-Hydroxycarbamazepine; 2-Hydroxy Carbamazepine Glucuronide; 2-Hydroxymetronidazole; 2-Hydroxymetronidazole Glucuronide; (3,4-dihydroxyphenyl)acetate; L-dopa; 3-hydroxy S-ibuprofen; 3-hydroxy S-ibuprofen-glucuronide; 3-Hydroxyphenylacetate; 3-methoxy-acetaminophen; 3-Hydroxycarbamazepine; 3-Hydroxy Carbamazepine Glucuronide; 3-Hydroxydesloratadine; 3-Hydroxydesloratadine Glucuronide; 3-Hydroxy N-Desethylamiodarone (3-Hydroxy_MDEA) (M8); 3-Hydroxy N-Desethylamiodarone Glucuronide (3-Hydroxy_MDEA_Glc) (M15); 3-Hydroxymorphinan; 3-Hydroxymorphinan O-Glucuronide; 4-Aminobutanoate; 4-Aminobenzoate; 4-Dehydroxytempol; 4-Dehydroxytempol 1-O-Glucuronide; 4-OH-midazolam-glucuronide; 4-Hydroxydiclofenac; 4-Hydroxydiclofenac Glucuronide; 4-Hydroxybenzyl Ketoprofen; 4-Hydroxybenzyl Ketoprofen Glucuronide; 4-Hydroxy Levamisole (M1); 4-Hydroxy Levamisole Glucuronide; 4-Hydroxymethamphetamine; 4-Hydroxymethamphetamine Glucuronide; 4-Hydroxypropanolol; 4-Hydroxypropranolol Glucuronide; 4-Hydroxytriazolam; 4-Hydroxy Triazolam Glucuronide; 4-Hydroxyvoriconazole; 4-Hydroxyvoriconazole Glucuronide; 4-OH-midazolam; 5-Aminosalicylic Acid (Mesalamine); 5-Fluorouracil; 5-Methyltetrahydrofolate; 5-Hydroxy-Sulfapyridine; 5-Hydroxy-Sulfapyridine-O-Glucuronide; 5-hydroxy-fluvastatin; 5-hydroxy-fluvastatin-glucuronide; 6-beta-OH-gliclazide; 6-beta-OH-gliclazide-glucuronide; 6-hydroxy-fluvastatin; 6-hydroxy-fluvastatin-glucuronide; 7-Aminoclonazepam; 7-beta-OH-gliclazide; 7-beta-OH-gliclazide-glucuronide; 7-Dehydrochenodeoxycholate; 3alpha,12alpha-Dihydroxy-7-oxo-5beta-cholanate; 7-hydroxy-Efavirenz; 7-hydroxy-Efavirenz Glucuronide; 8,14-Dihydroxyefavirenz; 8,14-Dihydroxyefavirenz Glucuronide; 8-hydroxy-Efavirenz; 8-hydroxy-Efavirenz Glucuronide; chenodeoxycholate; L-cysteate(1-); N-Hydroxylated Phenacetin; N-Hydroxylated Phenacetin Glucuronide; R-6-Hydroxywarfarin; R-6-Hydroxywarfarin Glucuronate; R-7-Hydroxywarfarin; R-7-Hydroxy Warfarin Glucuronate; R-8-Hydroxywarfarin; R-8-Hydroxywarfarin Glucuronate; S-4-Hydroxywarfarin; S-4-Hydroxywarfarin Glucuronate; S-6-Hydroxywarfarin; S-6-Hydroxywarfarin Glucuronate; Acetate; N-Acetyl-5-Aminosalicylic Acid; Acetyl 4-Aminobenzoylglycine; Acetyl 4-Aminobenzoylglycine Glucuronide; Acetaldehyde; N-acetyl-D-glucosamine; N-Acetylisoniazid; acetaminophen/ paracetamol; Acetaminophen Glucuronide; Acetaminophen glucuronide; Adenosine; Adenosylcobalamin; 2-Oxoglutarate; L-alanine; L-alanyl-L-aspartate; L-alanyl-L-glutamine; L-alanyl-L-glutamate; L-alanylglycine; L-alanyl-L-histidine; L-alanyl-L-leucine; L-alanyl-L-threonine; Allantoin; 4-Hydroxyalprazolam; 4-Hydroxyalprazolam Glucuronide; Alpha-Hydroxyalprazolam; Alpha-Hydroxyalprazolam Glucuronide; Desmethylalfentanil (AM14); Desmethylalfentanil Glucuronide (AM14 Glucuronide); AM1c (cyclosporine); AM1c-glucuronide (cyclosporine); N-(4-Hydroxyphenyl)Propanamide (AM5); N-(4-Hydroxyphenyl)Propanamide Glucuronide (AM5 Glucuronide); Desmethylnoralfentanil (AM6); Desmethylnoralfentanil Glucuronide (AM6 Glucuronide); Amiodarone; Carboxylamiodarone (M12); Carboxylamiodarone Glucuronide (M19); Amiodarone Glucuronide (M16); 4-Aminobenzoylglycine; 4-Aminobenzoylglycine Glucuronide; Oxidation Product Of M3 M6; Amantadine M6 Glucuronide; 7-Amino Nitrozepam; L-arabinose; Arbutin; L-arginine; L-asparagine; arsenite; arsenate; L-aspartate; atorvastatin-acid; atorvastatin-acyl-glucuronide / G2; atorvastatin-ether-glucuronide -G1; atorvastatin-lactone; atorvastatin-lactone-ether-glucuronide / G3; (Bis-(P-Hydroxyphenyl)-Pyridyl-2-Methane; Bis-(P-Hydroxy-Phenyl)-Pyridyl-2-Methane Glucuronide; BILR 355; BILR M10; BILR M12; BILR M14.
Boundary reactions, extracellular space, both ways: BILR M15; BILR M16; BILR M7; Bosentan; Bosentan Glucuronide; Biotin; butanesulfonate; benzoate; Benzoic Acid Glucuronide; Benzamide; calcium(2+); S-carboxy ibuprofen; S-carboxy ibuprofen glucuronide; Cob(I)alamin; Cob(II)alamin; Carbamazepine; Carbamazepine Glucuronide; Cadmium; CD6168; CD6168 Glucuronide; cellobiose; L-cysteinylglycine; Chloramphenicol; Chloramphenicol 3-Glucuronide; Choline; Cholate; Citrate; Chloride; Celecoxib; Carboxycelecoxib; Carboxycelecoxib Glucuronide; Celecoxib Glucuronide; Clopidogrel Carboxylic Acid; Clopidogrel Acyl-Beta-D-Glucuronide; Carbon dioxide; Co2+; L-Carnitine; cerivastatin-M1; cerivastatin-M23; cytosine; crotonobetaine; Cu2+; cerivastatin-M1-glucuronide; cerivastatin-M23-glucuronide; Cyanate; Cytidine; Clonazepam; Deaminated Amiodarone (M5); Deaminated Amiodarone Glucuronide (M14); 2-deoxyadenosine; Diclofenac; Diclofenac Acyl Glucuronide; Deoxycytidine; Di-N-Desethylamiodarone (DDEA); Di-N-Desethylamiodarone Glucuronide Conjugate (DDEA_Glc); Desmethylastemizole; Desmethylastemozole Glucuronide; Gemcitabine; 2,2-Difluorodeoxyuridine; Deoxyguanosine; 5,6-Dihydro-5-fluorouracil; 2,3-dihydroxicinnamic acid; 3-(2,3-Dihydroxyphenyl)propanoate; Digoxin; Digoxin 16-Glucuronide; Deoxyinosine; Deleobuvir; Deleobuvir Glucuronide; Dimethylamine; Dimethyl sulfide; Dimethyl sulfoxide; 5-O-Desmethyl Donepezil; 6-O-Desmethyldonepezil; Donepezil Metabolite M11; Donepezil Metabolite M12; Donepezil Metabolite M13; Donepezil Metabolite M14; Donepezil Metabolite M9; Etravarine Dihydroxylated (M4, M5, M6); Etravarine Dihydroxylated Glucuronide; Dihydroxyvoriconazole; Dihydroxyvoriconazole Glucuronide; Dopamine; 2-deoxy-D-ribose; Deoxyuridine; Dextrorphan; Dextrorphan O-Glucuronide; Efavirenz; Efavirenz Glucuronide; Eltrombopag; Eltrombopag Glucuronide (M2); Eltrombopag M3 (Glucuronide Conjugate); Eltrombopag M4 (Glucuronide Conjugate); Estradiol c; 17beta-estradiol 3-glucosiduronic acid; Estriol c; 16-Glucuronide-estriol; Estrone cytosol; estrone 3-glucosiduronic acid; Ethanolamine; ethanesulfonate; Ethanol; Ezetimibe; Ezetimibe Glucuronide; formaldehyde; 5-Fluorocytosine; Fe2+; Fe3+; Ferrichrome; Folate; Formate; D-Fructose; D-Fructuronate; L-Fucose 1-phosphate; Fumarate; fluvastatin; fluvstatin-glucuronide; des-isopropyl-dihydro-fluvastatin-tetranor; des-isopropyl-dihydro-fluvastatin-tetranor-glucuronide; D-Glucose 6-phosphate; D-Galactose; D-Galactarate; D-Galactonate; galactitol; D-Galacturonate; D-Glucosamine; gamma-butyrobetaine; glucuronide-conjugate of 3-methoxy-acetaminophen; D-glucose; D-gluconate; D-glucarate(2-); D-glucuronate; L-glutamine; Galantamine; Galantamine Glucuronide; L-glutamate; Glycine; Glycyl-L-asparagine; Glycyl-L-aspartate; glycine betaine; Glycerol; Glycerol 3-phosphate; glycolate; Gly-Cys; Glycyl-L-glutamine; Glycyl-L-glutamate; Glycylleucine; Glycyl-L-methionine; Glycylphenylalanine; Glycylproline.
Boundary reactions, extracellular space, both ways: Glycyl-L-tyrosine; Gemfibrozil; Gemfibrozil 1-O-Beta-Glucuronide; Gemfibrozil M1 (4-Ring Hydroxylated Metabolite); Gemfibrozil M2 (Benzyl Alcohol Metabolite); Gemfibrozil M3 (Benzoic Acid Metabolite); M3 Glucuronide; M2 Glucuronide; M1 Glucuronide; Guanosine; glucuronide-thiomethyl-acetaminophen conjugate; proton; Hydrogen; Water; Hexadecanoate (n-C16:0); hexanesulfonate; Hg2+; L-histidine; Hesperetin; Hesperetin 3,7-Diglucuronide; Hesperetin 3-O-Glucuronide (Aglycone Of Hesperidin); Hesperetin 3-O-Sulfate; Hesperetin 3-O-Glucuronide 7-Sulfate; Hesperetin 7-O-Glucuronide (Aglycone Of Hesperidin); Hesperetin 7-O-Sulfate; Hesperetin 7-O-Glucuronide 3-Sulfate; Hypoxanthine; ibuprofen-S; ibuprofen acyl glucuronide; L-Idonate; L-isoleucine; Indomethacin; Indomethacin Glucuronide; indole-3-acetate; Indole; Inosine; Indinavir; Indanyl Glucuronide M1; Isethionic acid; Isoniazid; Isosorbide 5-Mononitrate; Isosorbide 5-Mononitrate 2-Beta-D-Glucuronide; potassium; Ketoprofen (2-(3-Benzoylphenyl)Propionic Acid); Ketoprofen Glucuronide; D-lactate; L-lactate; Lactulose; Lactose; L-leucine; Losartan-E3174/ losartan-M6; Losartan; Losartan-N1-glucuronide; Losartan-M4 (glucuronide derivative); Losartan-N2-glucuronide / Losartan-M7; L-lysine; L-malate; Maltose; Maltohexaose; maltotriose; D-Mannose; D-Mannose 6-phosphate; mannotriose (beta-1,4); Midazolam; Midazolam Glucuronide; Midazolam-Glucuronide; Melibiose; methanol; D-Methionine; L-methionine; L-methionyl-L-alanine; L-methionine-R-sulfoxide; L-Methionine Sulfoxide; magnesium; Misonidazole; Misonidazole Glucuronide; Mn2+; D-Mannitol; 3-(n-Morpholino)Propanesulfonic Acid; Menaquinone 7; Menaquinone 8; Morphine; Morphine 3-Glucuronide; Morphine 6-Glucuronide; methanesulfonate; Metronidazole; Metronidazole Beta-D-Glucuronide; Sodium; Nicotinate; Nicotinamide; Nitrosochloramphenicol; Ammonium; NMN; Nitrite; Nitrate; Nisoldipine (M5); Nisoldipine (M5) Glucuronide; Norverapamil; Norverapamil Glucuronide; Nitrazepam, Benzalin, Neozepam; O2; octadecanoate (n-C18:0); O-Desmethylepigalantamine; O-Desmethylepigalantamine Glucuronide; O-Desmethylgalantamine; O-Desmethylgalantamine Glucuronide; Etravarine Monohydroxylated (M1, M2, M3); Etravarine Monohydroxylated Glucuronide (M7); P-Hydroxyphenobarbital; Phenobarbital O-Glucuronide; Ornithine; phenylacetate; Lead; p-Cresol; L-phenylalanine; Protoheme; p-hydroxyphenylpropionic acid; 3-(3-Hydroxyphenyl)Propionate Glucuronide; Phenacetin Glucuronide; hydrogenphosphate; Pimelate; (R)-Pantothenate; Propionate; Diphosphate; Phenylpropanoate; L-proline; Probenecid; Probenecid Acyl Beta-D-Glucuronide; Prontosil; Prontosil Glucuronide; Propranolol; Propranolol Glucuronide; Paroxetine Mi; Paroxetine Mii; Paroxetine Mii Glucuronide; Paroxetine Mi Glucuronide; Putrescine; pitavastatin; pitavastatin-glucuronide; pravastatin; pravastatin glucuronide; Pyridoxamine; Pyridoxal; Pyridoxine; Ubiquinone-8; R406; Lactam N-Glucuronide Of R406; R529; Glucuronide R529; R788 (Fostamatinib).
Boundary reactions, extracellular space, both ways: Regorafenib; regorafenib-N-ß-glucuronide; Repaglinide; Repaglinide Acyl-Beta-D-Glucuronide; D-ribose; Riboflavin; L-Rhamnose; SKF 104557 (N-Despropyl Ropinirole); SKF 104557 Carbamyl Glucuronide; SKF 96990; SKF 96990 Glucuronide; Hydroxy Ropinirole; SKF 89124 Glucuronide; rosuvastatin; rosuvastatin-glucuronide; Salicin; Sb-611855 (Intermediate Of M3); Sb_Y (Intermediate Of M4); D-glucitol; SCH 488128; SCH 57871; SCH 57871 Glucuronide; selenate; selenite; L-serine; Nw 1689 (N-Dealkylated Safinamide); Nw 1689 Acyl Glucuronide; Sulfathiazole; Sulfathiazole Glucuronide; Siroheme; simvastatin-acyl-glucuronide; 2-Sulfamoylacetylphenol; 2-Sulfamoylacetylphenol Glucuronide; simvastatin dihydroxy acid form; SN-38; SN38 glucuronide; sulfate; Spermidine; Sulfinpyrazone; Sulfinpyrazone Glucuronide; Sulfinpyrazone Sulfone; Sulfinpyrazone Sulfone Glucuronide; Sitagliptin; Sitagliptin M3 (Ether Glucuronide Conjugate Of A Hydroxylated Derivative); Sitagliptin M4 (N-Carbomyl Glucuronide Conjugate); Succinate; Sucrose; sulfoacetate; D-Tagaturonate; N-(2-Methyl-3-Chlorophenyl)-Anthranilic Acid; Taurine; Troglitazone; Troglitazone Glucuronide; 5,6,7,8-Tetrahydrofolate; Thiamin; L-threonine; thiomethyl-sulphoxide-conjugate-acetaminophen; Thymidine; Tolfenamic Acid; Tolfenamic Acid 1A; Tolfenamic Acid 1B; Tolfenamic Acid 1X; Tolfenamic Acid 2; Tolfenamic Acid 2A; Tolfenamic Acid 3; Tolfenamic Acid 4; N-(2-Hydroxymethyl-3-Chlorophenyl)-Anthranilic Acid; N-(2-Hydroxymethyl-3-Chloro-4-Hydroxyphenyl)-Anthranilic Acid; N-(2-Formyl-3-Chlorophenyl) Anthranilic Acid; N-(2-Methyl-3- Chloro-4-Hydroxyphenyl)-Anthranilic Acid; Tolfenamic Acid M4A; N-(2-Methyl-3-Chloro-5-Hydroxyphenyl)-Anthranilic Acid; Tolfenamic Acid M5A; Tolfenamic Acid M5B; N-(2-Carboxy-3-Chlorophenyl)-Anthranilic Acid; N-(2-Methyl-3-Chloro-4-Metoxyphenyl)-Anthranilic Acid; Telmisartan; Telmisartan Glucuronide; trimethylamine; thiomethyl-conjugate-acetaminophen; Trimethylamine N-oxide; Tolcapone; Tolcapone N-Acetyl Amino Metabolite; Tolcapone N-Acetyl Amino Glucuronide; Tolcapone Amine Derivative; Tolcapone Amine Glucuronide; Tolcapone 3-Beta-D-Glucuronide; Tempol 1-O-Glucuronide And 4-O-Glucoside; Tempol 4-O-Glucoside; Tempol 4-O-Glucuronide; Tempol Hydroxylamine; Trehalose; L-tryptophan; thiomethyl-sulphoxide-acetaminophen-glucuronide; thiosulfate(2-); tetradecanoate (n-C14:0); L-tyrosine; uracil; Uridine; L-valine; Xanthine; xanthosine; aldehydo-D-xylose; Zinc.